L_lactis_310 (DriesClose/Validation-PaRMMoSaHN): fluoroacetate and fluorothreonine biosynthesis
Organism: an organism or community that the file does not name
11 reactions and 2 genes.

- Phosphate + Adenosine ⇌ Adenine + Ribose 1-phosphate in the cytosol. Adenosine:phosphate alpha-D-ribosyltransferase (EC 2.4.2.1), encoded by MAHDIM_05750.
- Phosphate + Deoxyadenosine ⇌ Adenine + deoxyribose-1-phosphate in the cytosol. Deoxyadenosine:orthophosphate ribosyltransferase (EC 2.4.2.1), encoded by MAHDIM_05750.
- Phosphate + Deoxyguanosine ⇌ Guanine + deoxyribose-1-phosphate in the cytosol. Deoxyguanosine:orthophosphate ribosyltransferase (EC 2.4.2.2, 2.4.2.4), encoded by MAHDIM_05750 or MAHDIM_07850.
- Phosphate + Guanosine ⇌ Ribose 1-phosphate + Guanine in the cytosol. guanosine:phosphate alpha-D-ribosyltransferase (EC 2.4.2.1), encoded by MAHDIM_05750.
- Phosphate + Inosine ⇌ Ribose 1-phosphate + HYXN in the cytosol. inosine:phosphate alpha-D-ribosyltransferase (EC 2.4.2.1), encoded by MAHDIM_05750.
- Phosphate + Deoxyinosine ⇌ HYXN + deoxyribose-1-phosphate in the cytosol. Deoxyinosine:orthophosphate ribosyltransferase (EC 2.4.2.2, 2.4.2.4), encoded by MAHDIM_05750 or MAHDIM_07850.
- Phosphate + Deoxyuridine ⇌ Uracil + deoxyribose-1-phosphate in the cytosol. deoxyuridine:orthophosphate 2-deoxy-D-ribosyltransferase (EC 2.4.2.2, 2.4.2.4), encoded by MAHDIM_05750 or MAHDIM_07850.
- Phosphate + Nebularine ⇌ Ribose 1-phosphate + Purine in the cytosol. purine-nucleoside:phosphate ribosyltransferase (EC 2.4.2.1), encoded by MAHDIM_05750.
- Phosphate + N-Ribosylnicotinamide → H+ + Ribose 1-phosphate + Nicotinamide in the cytosol. N-Ribosylnicotinamide:orthophosphate ribosyltransferase (EC 2.4.2.1), encoded by MAHDIM_05750.
- Phosphate + Nicotinate D-ribonucleoside → H+ + Ribose 1-phosphate + Niacin in the cytosol. Nicotinate D-ribonucleoside:orthophosphate ribosyltransferase (EC 2.4.2.1), encoded by MAHDIM_05750.
- Phosphate + Xanthosine → Ribose 1-phosphate + XAN in the cytosol. Xanthosine:orthophosphate ribosyltransferase (EC 2.4.2.1), encoded by MAHDIM_05750.

Genes: MAHDIM_05750, MAHDIM_07850